Salmonella_enterica_subsp._enterica_serovar_Typhimurium_str._LT2_SEED_model (yw595/SEED): Vitamin B6 metabolism
Organism: Salmonella enterica subsp. enterica serovar Typhimurium str. LT2
14 reactions and 12 genes.
The model file names no subsystems; reactions are grouped by the subsystem or pathway that their identifiers have in BiGG, VMH, KEGG or MetaCyc, so a group may be only a fragment of its pathway.

1. D-erythrose 4-phosphate:NAD+ oxidoreductase, EC 1.2.1.72
   H2O + NAD + D-Erythrose4-phosphate ⇌ NADH + 2 H+ + 4-Phosphoerythronate  (cytosol)
   Genes: (peg.3253) or (peg.1371)

2. 4-phospho-D-erythronate:NAD+ 2-oxidoreductase, EC 1.1.1.290
   NAD + 4-Phosphoerythronate ⇌ NADH + H+ + 2-Oxo-3-hydroxy-4-phosphobutanoate  (cytosol)
   Genes: peg.2509

3. O-Phospho-4-hydroxy-L-threonine:2-oxoglutarate aminotransferase, EC 2.6.1.52
   2-Oxoglutarate + 4-(Phosphonooxy)-threonine ⇌ L-Glutamate + 2-Oxo-3-hydroxy-4-phosphobutanoate  (cytosol)
   Genes: peg.1030

4. ATP:pyridoxal 5'-phosphotransferase, EC 2.7.1.35
   ATP + PM ⇌ ADP + Pyridoxamine phosphate  (cytosol)
   Genes: (peg.2573) or (peg.1533)

5. Pyridoxamine-5'-phosphate:oxygen oxidoreductase (deaminating), EC 1.4.3.5
   H2O + O2 + Pyridoxamine phosphate → NH3 + Pyridoxal phosphate + H2O2  (cytosol)
   Genes: peg.1531

6. ATP:pyridoxal 5'-phosphotransferase, EC 2.7.1.35
   ATP + Pyridoxal ⇌ ADP + Pyridoxal phosphate  (cytosol)
   Genes: (peg.2573) or (peg.1533)

7. ATP:pyridoxal 5'-phosphotransferase, EC 2.7.1.-, 2.7.1.35
   ATP + Pyridoxol ⇌ ADP + Pyridoxine phosphate  (cytosol)
   Genes: (peg.2573) or (peg.1533)

8. Pyridoxine 5-phosphate:oxygen oxidoreductase (deaminating), EC 1.4.3.5
   O2 + Pyridoxine phosphate → Pyridoxal phosphate + H2O2  (cytosol)
   Genes: peg.1531

9. O-Phospho-4-hydroxy-L-threonine phospho-lyase (adding water), EC 4.2.3.1
   H2O + 4-(Phosphonooxy)-threonine → Phosphate + H+ + 4-Hydroxy-L-threonine  (cytosol)
   Genes: peg.3

10. NAD-dependent threonine 4-phosphate dehydrogenase, EC 1.1.1.262
   NAD + 4-(Phosphonooxy)-threonine ⇌ NADH + H+ + 2-Amino-3-oxo-4-phosphonooxybutyrate  (cytosol)
   Genes: (peg.173) or (peg.94)

11. rxn05116
   H+ + 2-Amino-3-oxo-4-phosphonooxybutyrate → CO2 + 3-Amino-2-oxopropyl phosphate  (cytosol)
   Genes: none (spontaneous)

12. pyridoxine 5'-phosphate synthase, EC 2.6.99.2
   1-deoxy-D-xylulose5-phosphate + 3-Amino-2-oxopropyl phosphate → 2 H2O + Phosphate + 2 H+ + Pyridoxine phosphate  (cytosol)
   Genes: peg.2719

13. pyridoxamine:2-oxoglutarate aminotransferase, EC 2.6.1.54
   2-Oxoglutarate + PM ⇌ D-Glutamate + Pyridoxal  (cytosol)
   Genes: AUTOCOMPLETION

14. Pyridoxine:oxygen oxidoreductase (deaminating), EC 1.1.3.12
   O2 + Pyridoxol → H2O2 + Pyridoxal  (cytosol)
   Genes: AUTOCOMPLETION